Biopterin metabolism in Homo sapiens
Subsystem of Generic genome-scale metabolic model of Homo sapiens (QuantitativeBiology/ai-hackathon-humangem), a genome-scale metabolic model of Homo sapiens. It holds 27 reactions and 12 genes.

1. GTP 7,8-8,9-dihydrolase (MAR04160), EC 3.5.4.16
   GTP + H2O => 6-[(1S,2R)-1,2-dihydroxy-3-triphosphooxypropyl]-7,8-dihydropterin + formate + H+  (cytosol)
   Genes: GCH1
   Evidence: PMID 10727395
   Rhea 17473; KEGG R00424; MetaNetX MNXR198557

2. 6-pyruvoyltetrahydropterin synthase (MAR04163), EC 4.2.3.12
   6-[(1S,2R)-1,2-dihydroxy-3-triphosphooxypropyl]-7,8-dihydropterin => 6-pyruvoyltetrahydropterin + triphosphate  (cytosol)
   Genes: PTS
   Evidence: PMID 7493990
   Rhea 22048; KEGG R04286; MetaNetX MNXR197548

3. tetrahydrobiopterin:NADP+ oxidoreductase (6-pyruvoyltetrahydropterin-forming) (MAR04165), EC 1.1.1.153
   6-pyruvoyltetrahydropterin + 2 H+ + 2 NADPH <=> 2 NADP+ + tetrahydrobiopterin  (cytosol)
   Genes: SPR
   Rhea 32627; KEGG R08208

4. L-Tryptophan, Tetrahydrobiopterin:Oxygen Oxidoreductase (5-Hydroxylating) (MAR02119), EC 1.14.16.4
   O2 + tetrahydrobiopterin + tryptophan => 5-hydroxy-L-tryptophan + dihydrobiopterin + H2O  (cytosol)
   Genes: TPH1 or TPH2
   MetaNetX MNXR163342

5. 5,6,7,8-tetrahydrobiopterin:NADP+ oxidoreductase (MAR04523), EC 1.5.1.34
   dihydrobiopterin + H+ + NADPH <=> NADP+ + tetrahydrobiopterin  (cytosol)
   Genes: QDPR
   Evidence: PMID 7317032
   Rhea 32247; KEGG R01794; MetaNetX MNXR189539

6. 5-methyl-THF to 5,10-methylene-THF conversion (MAR08740)
   5-methyl-THF + dihydrobiopterin => 5,10-methylene-THF + H+ + tetrahydrobiopterin  (cytosol)

7. 6-Lactoyl-5,6,7,8-tetrahydropterin:NADP+ 2'-oxidoreductase (MAR04166), EC 1.1.1.153, 1.1.1.220
   6-pyruvoyltetrahydropterin + H+ + NADPH => 6-lactoyl-5,6,7,8-tetrahydropterin + NADP+  (cytosol)
   Genes: SPR
   Evidence: PMID 1883349, 2511841
   Rhea 11772; KEGG R04285; MetaNetX MNXR138943

8. tetrahydrobiopterin:NADP+ oxidoreductase (MAR04167), EC 1.1.1.153
   6-lactoyl-5,6,7,8-tetrahydropterin + H+ + NADPH => NADP+ + tetrahydrobiopterin  (cytosol)
   Genes: SPR
   Evidence: PMID 1883349
   Rhea 42500; KEGG R01813; MetaNetX MNXR151771

9. 7,8-dihydroneopterin-3'-triphosphate phosphohydrolase (alkaline optimum) (MAR04816), EC 3.1.3.1
   6-[(1S,2R)-1,2-dihydroxy-3-triphosphooxypropyl]-7,8-dihydropterin + 3 H2O => dihydroneopterin + 2 H+ + 3 Pi  (cytosol)
   Genes: ALPL or ALPP or ALPG or ALPI
   Evidence: PMID 1730777
   KEGG R04620; MetaNetX MNXR198176

10. GTP cyclohydrolase (MAR04817), EC 3.5.4.16
   2,5-diamino-6-(5-triphosphoryl-3,4-trihydroxy-2-oxopentyl)-amino-4-oxopyrimidine <=> 6-[(1S,2R)-1,2-dihydroxy-3-triphosphooxypropyl]-7,8-dihydropterin + H2O  (cytosol)
   Genes: GCH1
   Evidence: PMID 10727395
   KEGG R04639; MetaNetX MNXR195612

11. formamidopyrimidine nucleoside triphosphate amidohydrolase (MAR04833), EC 3.5.4.16
   2,5-diaminopyrimidine nucleoside triphosphate + formate + H+ <=> formamidopyrimidine nucleoside triphosphate + H2O  (cytosol)
   Genes: GCH1
   Evidence: PMID 10727395
   KEGG R05046; MetaNetX MNXR189541

12. GTP 7,8-8,9-dihydrolase (MAR04162), EC 3.5.4.16
   GTP + H2O => 6-[(1S,2R)-1,2-dihydroxy-3-triphosphooxypropyl]-7,8-dihydropterin + formate + H+  (nucleus)
   Genes: GCH1
   Evidence: PMID 10727395
   Rhea 17473; KEGG R00424; MetaNetX MNXR198557

13. GTP cyclohydrolase (MAR04818), EC 3.5.4.16
   2,5-diamino-6-(5-triphosphoryl-3,4-trihydroxy-2-oxopentyl)-amino-4-oxopyrimidine <=> 6-[(1S,2R)-1,2-dihydroxy-3-triphosphooxypropyl]-7,8-dihydropterin + H2O  (nucleus)
   Genes: GCH1
   Evidence: PMID 10727395
   KEGG R04639; MetaNetX MNXR195612

14. 6-pyruvoyltetrahydropterin synthase (MAR08738), EC 4.2.3.12
   6-[(1S,2R)-1,2-dihydroxy-3-triphosphooxypropyl]-7,8-dihydropterin => 6-pyruvoyltetrahydropterin + triphosphate  (nucleus)
   Rhea 22048; KEGG R04286; MetaNetX MNXR197548

15. tetrahydrobiopterin:NADP+ oxidoreductase (6-pyruvoyltetrahydropterin-forming) (MAR08739), EC 1.1.1.153
   6-pyruvoyltetrahydropterin + 2 H+ + 2 NADPH => 2 NADP+ + tetrahydrobiopterin  (nucleus)
   Genes: SPR
   Rhea 32627; KEGG R08208; MetaNetX MNXR151752

16. formamidopyrimidine nucleoside triphosphate amidohydrolase (MAR04834), EC 3.5.4.16
   2,5-diaminopyrimidine nucleoside triphosphate + formate + H+ <=> formamidopyrimidine nucleoside triphosphate + H2O  (nucleus)
   Genes: GCH1
   Evidence: PMID 10727395
   KEGG R05046; MetaNetX MNXR189541

17. GTP 8,9-hydrolase (MAR04169), EC 3.5.4.16
   GTP + H2O => formamidopyrimidine nucleoside triphosphate  (cytosol)
   Genes: GCH1
   Evidence: PMID 10727395
   KEGG R00428; MetaNetX MNXR189537

18. GTP 8,9-hydrolase (MAR04170), EC 3.5.4.16
   GTP + H2O => formamidopyrimidine nucleoside triphosphate  (nucleus)
   Genes: GCH1
   Evidence: PMID 10727395
   KEGG R00428; MetaNetX MNXR189537

19. 4a-hydroxytetrahydrobiopterin dehydratase (4alpha-hydroxytetrahydrobiopterin) (MAR04539), EC 4.2.1.96
   4alpha-hydroxytetrahydrobiopterin <=> H2O + O2-4a-cyclic-tetrahydrobiopterin  (cytosol)
   Genes: PCBD2 or PCBD1
   Evidence: PMID 10727395, 8921004, 10727395, 10727395, 10727395
   MetaNetX MNXR103536

20. 4a-hydroxytetrahydrobiopterin dehydratase (O2-4a-cyclic-tetrahydrobiopterin) (MAR04541), EC 4.2.1.96
   O2-4a-cyclic-tetrahydrobiopterin <=> quinonoid dihydrobiopterin  (cytosol)
   Genes: PCBD2 or PCBD1
   MetaNetX MNXR143339

21. 4a-hydroxytetrahydrobiopterin hydro-lyase (MAR04543), EC 4.2.1.96
   4alpha-hydroxytetrahydrobiopterin <=> H2O + quinonoid dihydrobiopterin  (cytosol)
   Genes: PCBD2 or PCBD1
   Evidence: PMID 1988938, 1355046, 10727395
   Rhea 11920; KEGG R04734; MetaNetX MNXR143331

22. 4a-hydroxytetrahydrobiopterin dehydratase (4alpha-hydroxytetrahydrobiopterin) (MAR04540), EC 4.2.1.96
   4alpha-hydroxytetrahydrobiopterin <=> H2O + O2-4a-cyclic-tetrahydrobiopterin  (nucleus)
   Genes: PCBD2 or PCBD1
   Evidence: PMID 10727395, 8921004, 10727395, 10727395, 10727395
   MetaNetX MNXR103536

23. 4a-hydroxytetrahydrobiopterin dehydratase (O2-4a-cyclic-tetrahydrobiopterin) (MAR04542), EC 4.2.1.96
   O2-4a-cyclic-tetrahydrobiopterin <=> quinonoid dihydrobiopterin  (nucleus)
   Genes: PCBD2 or PCBD1
   Evidence: PMID 8921004
   MetaNetX MNXR143339

24. 4a-hydroxytetrahydrobiopterin hydro-lyase (MAR04544), EC 4.2.1.96
   4alpha-hydroxytetrahydrobiopterin <=> H2O + quinonoid dihydrobiopterin  (nucleus)
   Genes: PCBD2 or PCBD1
   Evidence: PMID 1988938, 1355046, 10727395
   Rhea 11920; KEGG R04734; MetaNetX MNXR143331

25. 2,5-diaminopyrimidine nucleoside triphosphate mutase (MAR04835), EC 3.5.4.16
   2,5-diamino-6-(5-triphosphoryl-3,4-trihydroxy-2-oxopentyl)-amino-4-oxopyrimidine <=> 2,5-diaminopyrimidine nucleoside triphosphate  (cytosol)
   Genes: GCH1
   Evidence: PMID 10727395
   KEGG R05048; MetaNetX MNXR189060

26. 2,5-diaminopyrimidine nucleoside triphosphate mutase (MAR04836), EC 3.5.4.16
   2,5-diamino-6-(5-triphosphoryl-3,4-trihydroxy-2-oxopentyl)-amino-4-oxopyrimidine <=> 2,5-diaminopyrimidine nucleoside triphosphate  (nucleus)
   Genes: GCH1
   Evidence: PMID 10727395
   KEGG R05048; MetaNetX MNXR189060

27. 4a-hydroxytetrahydrobiopterin hydro-lyase (MAR08538), EC 4.2.1.96
   4alpha-hydroxytetrahydrobiopterin => dihydrobiopterin + H2O  (cytosol)
   Genes: PCBD2 or PCBD1
   Rhea 11920; KEGG R04734; MetaNetX MNXR104802

Genes: TPH1, TPH2, GCH1, PTS, SPR, QDPR, PCBD2, PCBD1, ALPL, ALPP, ALPG, ALPI